SRR9219897.asm1 (Gibbons-Lab/2021_microbiome_course_data): Purine metabolism
Organism: an organism or community that the file does not name
15 reactions and 10 genes.
The model file names no subsystems; reactions are grouped by the subsystem or pathway that their identifiers have in BiGG, VMH, KEGG or MetaCyc, so a group may be only a fragment of its pathway.

1. DGTP:pyruvate 2-O-phosphotransferase, cytosol (AGPOP), EC 2.7.1.40
   DGDP + H+ + Phosphoenolpyruvate -> DGTP + Pyruvate  (cytosol)
   Genes: k141_76_1

2. ANTDR
   ATP + Reduced FMN -> DATP + FMN C17H19N4O9P + H2O  (cytosol)
   Genes: k141_621_2

3. AP3S
   ADP + ATP + 4 H+ -> P1,P3-Bis(5-adenosyl) triphosphate + Diphosphate  (cytosol)
   Genes: k141_1286_1

4. TPHAP
   H2O + P1,P3-Bis(5-adenosyl) triphosphate -> ADP + AMP + 5 H+  (cytosol)

5. ATAH_1
   Allantoate + H2O <-> (-)-Ureidoglycolate + Urea  (cytosol)
   Genes: k141_241_26

6. Deoxyadenosine kinase (DADNK), EC 2.7.1.145, 2.7.1.74, 2.7.1.76
   ATP + Deoxyadenosine -> ADP + DAMP + H+  (cytosol)
   Genes: k141_430_23

7. Deoxyguanosine kinase (DGNSK), EC 2.7.1.113, 2.7.1.145, 2.7.1.74
   ATP + Deoxyguanosine -> ADP + DGMP + H+  (cytosol)
   Genes: k141_254_28 or k141_430_23

8. GDPDPKE
   ATP + GTP + 6 H+ -> AMP + PppGpp  (cytosol)
   Genes: k141_1224_29 or k141_1359_38

9. GDTPR
   H2O + PppGpp -> 8 H+ + Phosphate + Guanosine 3',5'-bis(diphosphate)  (cytosol)
   Genes: k141_1359_38

10. PPGPPDPE
   H2O + PppGpp -> GTP + 7 H+ + Diphosphate  (cytosol)
   Genes: k141_1224_29

11. Ribosylpyrimidine nucleosidase (GNNUC), EC 3.2.2.1, 3.2.2.8
   Guanosine + H2O -> Guanine + D-Ribose  (cytosol)
   Genes: k141_459_4

12. Nucleoside diphosphate kinase  ATPIDP (NDPK9), EC 2.7.4.6
   ATP + IDP <-> ADP + ITP  (cytosol)
   Genes: k141_239_37

13. R1PI
   2-Deoxy-D-ribose 1-phosphate + 2 H+ <-> 2-deoxy-alpha-D-ribose 1-phosphate  (cytosol)

14. RNTR2_2
   Reduced FMN + GTP -> DGTP + FMN C17H19N4O9P + H2O  (cytosol)
   Genes: k141_621_2

15. DATP:pyruvate O2-phosphotransferase Purine metabolism EC:2.7.1.40 (r0280)
   DADP + H+ + Phosphoenolpyruvate -> DATP + Pyruvate  (cytosol)
   Genes: k141_76_1

Genes: k141_76_1, k141_621_2, k141_1286_1, k141_241_26, k141_430_23, k141_254_28, k141_1224_29, k141_1359_38, k141_459_4, k141_239_37